iML1515_NMN_calvin_anaerobic (SystemsBioinformatics/CatProductsAnalysis): Transport, Inner Membrane (part 1 of 3)
Organism: Escherichia coli str. K-12 substr. MG1655
366 reactions and 299 genes.
The model file names no subsystems; reactions are grouped by the subsystem or pathway that their identifiers have in BiGG, VMH, KEGG or MetaCyc, so a group may be only a fragment of its pathway.

1. Sucrose transport via PEP:Pyr  (periplasm) (SUCptspp)
   Phosphoenolpyruvate [cytosol] + Sucrose [periplasm] -> Pyruvate [cytosol] + Sucrose 6-phosphate [cytosol]
   Genes: crr [b2417] and ptsH [b2415] and ptsI [b2416] and murP [b2429]
   MetaNetX MNXR104643

2. Pyruvate reversible transport via proton symport (periplasm) (PYRt2rpp)
   H+ [periplasm] + Pyruvate [periplasm] <-> H+ [cytosol] + Pyruvate [cytosol]
   MetaNetX MNXR103385

3. Taurine transport via ABC system (periplasm) (TAURabcpp), EC 3.6.3.36
   ATP [cytosol] + H2O [cytosol] + Taurine [periplasm] -> ADP [cytosol] + H+ [cytosol] + Phosphate [cytosol] + Taurine [cytosol]
   Genes: tauA [b0365] and tauC [b0367] and tauB [b0366]
   Rhea 14614, 14615; MetaNetX MNXR104732

4. Thymidine transport in via proton symport (periplasm) (THMDt2pp_copy1)
   H+ [periplasm] + Thymidine [periplasm] -> H+ [cytosol] + Thymidine [cytosol]
   Genes: nupG [b2964] or nupC [b2393]
   Rhea 29957, 29958; MetaNetX MNXR104818

5. Thymidine transport in via proton symport (periplasm) (THMDt2pp_copy2)
   H+ [periplasm] + Thymidine [periplasm] <-> H+ [cytosol] + Thymidine [cytosol]
   Genes: xapB [b2406]
   Rhea 29957, 29958; MetaNetX MNXR104818

6. NMN transport via NMN glycohydrolase (periplasm) (NMNt7pp), EC 3.2.2.14
   H2O [cytosol] + NMN [periplasm] -> H+ [cytosol] + Nicotinamide [cytosol] + Alpha-D-Ribose 5-phosphate [cytosol]
   MetaNetX MNXR101974

7. 2-oxoglutarate reversible transport via symport (periplasm) (AKGt2rpp)
   2-Oxoglutarate [periplasm] + H+ [periplasm] <-> 2-Oxoglutarate [cytosol] + H+ [cytosol]
   Genes: kgtP [b2587]
   Rhea 29011, 29013; MetaNetX MNXR95661

8. D-xylose transport in via proton symport (periplasm) (XYLt2pp)
   H+ [periplasm] + D-Xylose [periplasm] -> H+ [cytosol] + D-Xylose [cytosol]
   Genes: xylE [b4031]
   Rhea 28959, 28960; MetaNetX MNXR105271

9. Thiamine transport via ABC system (periplasm) (THMabcpp)
   ATP [cytosol] + H2O [cytosol] + Thiamin [periplasm] -> ADP [cytosol] + H+ [cytosol] + Phosphate [cytosol] + Thiamin [cytosol]
   Genes: thiQ [b0066] and thiB [b0068] and thiP [b0067]
   MetaNetX MNXR138862

10. Trehalose transport via PEP:Pyr PTS (periplasm) (TREptspp), EC 2.7.1.69
   Phosphoenolpyruvate [cytosol] + Trehalose [periplasm] -> Pyruvate [cytosol] + Alpha,alpha'-Trehalose 6-phosphate [cytosol]
   Genes: crr [b2417] and treB [b4240] and ptsI [b2416] and ptsH [b2415]
   MetaNetX MNXR104931

11. Xanthine reversible transport (periplasm) (XANtpp)
   Xanthine [periplasm] <-> Xanthine [cytosol]
   MetaNetX MNXR105226

12. Uridine transport in via proton symport (periplasm) (URIt2pp_copy1)
   H+ [periplasm] + Uridine [periplasm] -> H+ [cytosol] + Uridine [cytosol]
   Genes: nupG [b2964] or nupC [b2393]
   Rhea 29953, 29954; MetaNetX MNXR105166

13. Uridine transport in via proton symport (periplasm) (URIt2pp_copy2)
   H+ [periplasm] + Uridine [periplasm] <-> H+ [cytosol] + Uridine [cytosol]
   Genes: xapB [b2406]
   Rhea 29953, 29954; MetaNetX MNXR105166

14. Xanthosine transport via proton symport (periplasm) (XTSNt2rpp)
   H+ [periplasm] + Xanthosine [periplasm] <-> H+ [cytosol] + Xanthosine [cytosol]
   Genes: xapB [b2406]
   Rhea 28940, 28942; MetaNetX MNXR105246

15. D-xylose transport via ABC system (periplasm) (XYLabcpp)
   ATP [cytosol] + H2O [cytosol] + D-Xylose [periplasm] -> ADP [cytosol] + H+ [cytosol] + Phosphate [cytosol] + D-Xylose [cytosol]
   Genes: xylH [b3568] and xylF [b3566] and xylG [b3567]
   Rhea 29902, 29900; MetaNetX MNXR105268

16. L-xylulose transport in via proton symport (periplasm) (XYLUt2pp)
   H+ [periplasm] + L-Xylulose [periplasm] -> H+ [cytosol] + L-Xylulose [cytosol]
   Genes: yiaM [b3577] and yiaN [b3578] and yiaO [b3579]
   MetaNetX MNXR138930

17. Cob(1)alamin transport via ABC system (periplasm) (CBL1abcpp), EC 3.6.3.33
   ATP [cytosol] + Cob(I)alamin [periplasm] + H2O [cytosol] -> ADP [cytosol] + Cob(I)alamin [cytosol] + H+ [cytosol] + Phosphate [cytosol]
   Genes: btuD [b1709] and btuF [b0158] and btuC [b1711]
   MetaNetX MNXR96471

18. Acetoacetate transport via proton symport  (periplasm) (ACACt2pp)
   Acetoacetate [periplasm] + H+ [periplasm] <-> Acetoacetate [cytosol] + H+ [cytosol]
   Genes: atoE [b2223]
   MetaNetX MNXR95207

19. N-Acetyl-D-glucosamine transport via PEP:Pyr PTS  (periplasm) (ACGAptspp)
   N-Acetyl-D-glucosamine [periplasm] + Phosphoenolpyruvate [cytosol] -> N-Acetyl-D-glucosamine 6-phosphate [cytosol] + Pyruvate [cytosol]
   Genes: (ptsI [b2416] and crr [b2417] and ptsH [b2415] and ptsG [b1101]) or (ptsH [b2415] and ptsI [b2416] and nagE [b0679])
   MetaNetX MNXR95253

20. N-acetyl-D-mannosamine transport via PTS  (periplasm) (ACMANAptspp)
   N-Acetyl-D-mannosamine [periplasm] + Phosphoenolpyruvate [cytosol] -> N-Acetyl-D-mannosamine 6-phosphate [cytosol] + Pyruvate [cytosol]
   Genes: ptsH [b2415] and manY [b1818] and ptsI [b2416] and manX [b1817] and manZ [b1819]
   MetaNetX MNXR95275

21. N-acetylneuraminate proton symport (periplasm) (ACNAMt2pp)
   N-Acetylneuraminate [periplasm] + H+ [periplasm] -> N-Acetylneuraminate [cytosol] + H+ [cytosol]
   Genes: nanT [b3224]
   Rhea 28990, 28989; MetaNetX MNXR95291

22. M-diaminopimelic acid ABC transport (periplasm) (DAPabcpp)
   Meso-2,6-Diaminoheptanedioate [periplasm] + ATP [cytosol] + H2O [cytosol] -> Meso-2,6-Diaminoheptanedioate [cytosol] + ADP [cytosol] + H+ [cytosol] + Phosphate [cytosol]
   MetaNetX MNXR97146

23. Na+/Acetate symport (periplasm) (ACt4pp)
   Acetate [periplasm] + Sodium [periplasm] -> Acetate [cytosol] + Sodium [cytosol]
   Genes: actP [b4067]
   MetaNetX MNXR95430

24. Acetate reversible transport via proton symport (periplasm) (ACt2rpp)
   Acetate [periplasm] + H+ [periplasm] <-> Acetate [cytosol] + H+ [cytosol]
   Genes: satP [b0010]
   MetaNetX MNXR95429

25. Adenine transport via proton symport (reversible) (periplasm) (ADEt2rpp)
   Adenine [periplasm] + H+ [periplasm] <-> Adenine [cytosol] + H+ [cytosol]
   Genes: xanP [b3654] or adeP [b3714] or adeQ [b3664]
   Rhea 28722, 28720; MetaNetX MNXR95446

26. CO2 transporter via diffusion (periplasm) (CO2tpp)
   CO2 [periplasm] <-> CO2 [cytosol]
   Genes: none (spontaneous)
   MetaNetX MNXR96810

27. Dihydroxyacetone transport via facilitated diffusion (periplasm) (DHAtpp)
   Dihydroxyacetone [periplasm] <-> Dihydroxyacetone [cytosol]
   MetaNetX MNXR97367

28. Adenosine transport in via proton symport (periplasm) (ADNt2pp_copy1)
   Adenosine [periplasm] + H+ [periplasm] -> Adenosine [cytosol] + H+ [cytosol]
   Genes: nupG [b2964] or nupC [b2393]
   Rhea 29988, 29990; MetaNetX MNXR95461

29. Adenosine transport in via proton symport (periplasm) (ADNt2pp_copy2)
   Adenosine [periplasm] + H+ [periplasm] <-> Adenosine [cytosol] + H+ [cytosol]
   Genes: xapB [b2406]
   Rhea 29988, 29990; MetaNetX MNXR95461

30. D-allose transport via ABC system (periplasm) (ALLabcpp)
   D-Allose [periplasm] + ATP [cytosol] + H2O [cytosol] -> ADP [cytosol] + D-Allose [cytosol] + H+ [cytosol] + Phosphate [cytosol]
   Genes: alsA [b4087] and alsB [b4088] and alsC [b4086]
   MetaNetX MNXR95775

31. Allantoin transport in via proton symport (periplasm) (ALLTNt2rpp)
   Allantoin [periplasm] + H+ [periplasm] <-> Allantoin [cytosol] + H+ [cytosol]
   Genes: allW [b0511]
   MetaNetX MNXR95770

32. L-ascorbate transport via PEP:Pyr PTS (periplasm) (ASCBptspp)
   L-Ascorbate [periplasm] + Phosphoenolpyruvate [cytosol] -> L-ascorbate-6-phosphate [cytosol] + Pyruvate [cytosol]
   Genes: ulaC [b4195] and ulaA [b4193] and ptsH [b2415] and ptsI [b2416] and ulaB [b4194]
   MetaNetX MNXR138069

33. L-asparagine reversible transport via proton symport (periplasm) (ASNt2rpp)
   L-Asparagine [periplasm] + H+ [periplasm] <-> L-Asparagine [cytosol] + H+ [cytosol]
   Genes: ansP [b1453]
   MetaNetX MNXR96066

34. L-aspartate transport via ABC system (periplasm) (ASPabcpp), EC 3.6.3.21
   L-Aspartate [periplasm] + ATP [cytosol] + H2O [cytosol] -> ADP [cytosol] + L-Aspartate [cytosol] + H+ [cytosol] + Phosphate [cytosol]
   Genes: gltJ [b0654] and gltL [b0652] and gltI [b0655] and gltK [b0653]
   Rhea 29039, 29040; MetaNetX MNXR96103

35. Succinate:aspartate antiporter (periplasm) (SUCASPtpp)
   L-Aspartate [periplasm] + Succinate [cytosol] <-> L-Aspartate [cytosol] + Succinate [periplasm]
   Genes: dcuA [b4138] or dcuB [b4123] or dcuC [b0621]
   Rhea 29343, 29345; MetaNetX MNXR104611

36. L-aspartate uptake via facillitated diffusion (ASPtpp)
   L-Aspartate [periplasm] <-> L-Aspartate [cytosol]
   Genes: dauA [b1206]

37. Succinate transport via proton symport (2 H) (periplasm) (SUCCt2_2pp)
   2 H+ [periplasm] + Succinate [periplasm] -> 2 H+ [cytosol] + Succinate [cytosol]
   Genes: dctA [b3528] or satP [b0010]
   Rhea 29305, 29306; MetaNetX MNXR104620

38. Succinate:fumarate antiporter (periplasm) (SUCFUMtpp)
   Fumarate [periplasm] + Succinate [cytosol] <-> Fumarate [cytosol] + Succinate [periplasm]
   Genes: dcuB [b4123] or dcuC [b0621] or dcuA [b4138]
   Rhea 29326, 29324; MetaNetX MNXR104633

39. Fumarate transport via diffusion in (periplasm) (FUMt1pp)
   Fumarate [periplasm] <-> Fumarate [cytosol]
   Genes: dauA [b1206]

40. Tartrate/succinate antiporter (periplasm) (TARTRt7pp)
   Succinate [cytosol] + L-tartrate [periplasm] <-> Succinate [periplasm] + L-tartrate [cytosol]
   Genes: ttdT [b3063]
   Rhea 29259, 29260; MetaNetX MNXR104723

41. Succintate transport via proton symport (3 H) (periplasm) (SUCCt2_3pp)
   3 H+ [periplasm] + Succinate [periplasm] -> 3 H+ [cytosol] + Succinate [cytosol]
   Genes: dcuB [b4123] or dcuA [b4138]
   MetaNetX MNXR104621

42. Citrate transport via succinate antiport (periplasm) (CITt7pp)
   Citrate [periplasm] + Succinate [cytosol] -> Citrate [cytosol] + Succinate [periplasm]
   Genes: citT [b0612]
   Rhea 28837, 28836; MetaNetX MNXR96752

43. Citrate transport out via proton antiport (periplasm) (CITt3pp)
   Citrate [cytosol] + H+ [periplasm] -> Citrate [periplasm] + H+ [cytosol]
   MetaNetX MNXR96747

44. Succinate:malate antiporter (periplasm) (SUCMALtpp)
   L-Malate [periplasm] + Succinate [cytosol] <-> L-Malate [cytosol] + Succinate [periplasm]
   Genes: dcuA [b4138] or dcuB [b4123] or dcuC [b0621]
   Rhea 29329, 29327; MetaNetX MNXR97456

45. L-malate transport out via proton antiport (periplasm) (MALt3pp)
   H+ [periplasm] + L-Malate [cytosol] -> H+ [cytosol] + L-Malate [periplasm]
   MetaNetX MNXR101373

46. Malate transport via proton symport (2 H) (periplasm) (MALt2_2pp)
   2 H+ [periplasm] + L-Malate [periplasm] -> 2 H+ [cytosol] + L-Malate [cytosol]
   Genes: dctA [b3528]
   Rhea 29341, 29340; MetaNetX MNXR101370

47. Malate transport via proton symport (3 H) (periplasm) (MALt2_3pp)
   3 H+ [periplasm] + L-Malate [periplasm] -> 3 H+ [cytosol] + L-Malate [cytosol]
   Genes: dcuB [b4123] or dcuA [b4138]
   MetaNetX MNXR101371

48. Succinate:D-tartrate antiporter (periplasm) (SUCTARTtpp)
   Succinate [cytosol] + D-tartrate [periplasm] <-> Succinate [periplasm] + D-tartrate [cytosol]
   Genes: dcuB [b4123]
   Rhea 34763, 34764; MetaNetX MNXR104642

49. Succinate transport via diffusion in (periplasm) (SUCCt1pp)
   Succinate [periplasm] <-> Succinate [cytosol]
   Genes: dauA [b1206]

50. L-aspartate transport in via proton symport (periplasm) (ASPt2pp)
   L-Aspartate [periplasm] + H+ [periplasm] -> L-Aspartate [cytosol] + H+ [cytosol]
   Genes: gltP [b4077]
   MetaNetX MNXR96106

51. Guanine transport via diffusion (periplasm) (GUAtpp)
   Guanine [periplasm] <-> Guanine [cytosol]
   Genes: ghxQ [b4464] or ghxP [b4064]
   MetaNetX MNXR100465

52. Aspartate transport via proton symport (2 H) (periplasm) (ASPt2_2pp)
   L-Aspartate [periplasm] + 2 H+ [periplasm] -> L-Aspartate [cytosol] + 2 H+ [cytosol]
   Genes: dctA [b3528]
   Rhea 29288, 29289; MetaNetX MNXR96104

53. Hypoxanthine transport (periplasm) (HYXNtpp)
   Hypoxanthine [periplasm] <-> Hypoxanthine [cytosol]
   Genes: ghxP [b4064] or ghxQ [b4464]
   MetaNetX MNXR100749

54. Nicotinic acid uptake (periplasm) (NACtpp)
   Nicotinate [periplasm] -> Nicotinate [cytosol]
   MetaNetX MNXR101808

55. L-asparate transport via proton symport (3 H) (periplasm) (ASPt2_3pp)
   L-Aspartate [periplasm] + 3 H+ [periplasm] -> L-Aspartate [cytosol] + 3 H+ [cytosol]
   Genes: dcuA [b4138] or dcuB [b4123]
   MetaNetX MNXR96105

56. Carnitine/butyrobetaine antiporter (periplasm) (CRNt7pp)
   L-Carnitine [periplasm] + Gamma-butyrobetaine [cytosol] -> L-Carnitine [cytosol] + Gamma-butyrobetaine [periplasm]
   Genes: caiT [b0040]
   Rhea 29427, 29430; MetaNetX MNXR96908

57. L-carnitine outward transport (H+ antiport) (CRNt2rpp)
   L-Carnitine [periplasm] + H+ [periplasm] <-> L-Carnitine [cytosol] + H+ [cytosol]
   Genes: proP [b4111]
   MetaNetX MNXR96907

58. Deoxyguanosine transport in via proton symport (periplasm) (DGSNt2pp)
   Deoxyguanosine [periplasm] + H+ [periplasm] -> Deoxyguanosine [cytosol] + H+ [cytosol]
   Genes: nupG [b2964]
   MetaNetX MNXR97325

59. Deoxyinosine transport in via proton symport (periplasm) (DINSt2pp)
   Deoxyinosine [periplasm] + H+ [periplasm] -> Deoxyinosine [cytosol] + H+ [cytosol]
   Genes: nupG [b2964]
   Rhea 29971, 29972; MetaNetX MNXR97465

60. Deoxyuridine transport in via proton symport (periplasm) (DURIt2pp)
   Deoxyuridine [periplasm] + H+ [periplasm] -> Deoxyuridine [cytosol] + H+ [cytosol]
   Genes: nupC [b2393] or nupG [b2964]
   Rhea 29970, 29969; MetaNetX MNXR97820

61. D-fructose transport via PEP:Pyr PTS (periplasm) (FRUptspp)
   D-Fructose [periplasm] + Phosphoenolpyruvate [cytosol] -> D-Fructose 1-phosphate [cytosol] + Pyruvate [cytosol]
   Genes: ptsH [b2415] and fruA [b2167] and fruB [b2169] and ptsI [b2416]
   MetaNetX MNXR99661

62. L-fucose transport via proton symport (periplasm) (FUCtpp)
   L-Fucose [periplasm] + H+ [periplasm] <-> L-Fucose [cytosol] + H+ [cytosol]
   Genes: fucP [b2801]
   MetaNetX MNXR99703

63. D-galactarte transport via proton symport, reversible (periplasm) (GALCTt2rpp)
   D-Galactarate [periplasm] + H+ [periplasm] <-> D-Galactarate [cytosol] + H+ [cytosol]
   Genes: gudP [b2789] or garP [b3127]
   MetaNetX MNXR99962

64. D-galactose transport in via proton symport (periplasm) (GALt2pp)
   D-Galactose [periplasm] + H+ [periplasm] -> D-Galactose [cytosol] + H+ [cytosol]
   Genes: galP [b2943]
   Rhea 29019, 29022; MetaNetX MNXR100026

65. Fumarate transport via proton symport (2 H) (periplasm) (FUMt2_2pp)
   Fumarate [periplasm] + 2 H+ [periplasm] -> Fumarate [cytosol] + 2 H+ [cytosol]
   Genes: dctA [b3528]
   Rhea 29332, 29334; MetaNetX MNXR99711

66. Fumarate transport via proton symport (3 H) (periplasm) (FUMt2_3pp)
   Fumarate [periplasm] + 3 H+ [periplasm] -> Fumarate [cytosol] + 3 H+ [cytosol]
   Genes: dcuA [b4138] or dcuB [b4123] or dcuC [b0621]
   MetaNetX MNXR99712

67. Cytosine transport in via proton symport (periplasm) (CSNt2pp)
   Cytosine [periplasm] + H+ [periplasm] -> Cytosine [cytosol] + H+ [cytosol]
   Genes: codB [b0336]
   Rhea 29937, 29935; MetaNetX MNXR96929

68. Cyanate transport via proton symport (periplasm) (CYNTt2pp)
   Cyanate [periplasm] + H+ [periplasm] -> Cyanate [cytosol] + H+ [cytosol]
   Genes: cynX [b0341]
   Rhea 29233, 29232; MetaNetX MNXR96962

69. D-sorbitol transport via PEP:Pyr PTS (periplasm) (SBTptspp)
   Phosphoenolpyruvate [cytosol] + D-Sorbitol [periplasm] -> Pyruvate [cytosol] + D-Sorbitol 6-phosphate [cytosol]
   Genes: ptsI [b2416] and srlB [b2704] and srlE [b2703] and srlA [b2702] and ptsH [b2415]
   MetaNetX MNXR104290

70. Cytidine transport in via proton symport (periplasm) (CYTDt2pp_copy1)
   Cytidine [periplasm] + H+ [periplasm] -> Cytidine [cytosol] + H+ [cytosol]
   Genes: nupC [b2393] or nupG [b2964]
   Rhea 29986, 29984; MetaNetX MNXR97044

71. Cytidine transport in via proton symport (periplasm) (CYTDt2pp_copy2)
   Cytidine [periplasm] + H+ [periplasm] <-> Cytidine [cytosol] + H+ [cytosol]
   Genes: xapB [b2406]
   Rhea 29986, 29984; MetaNetX MNXR97044

72. Deoxyadenosine transport in via proton symport (periplasm) (DADNt2pp)
   Deoxyadenosine [periplasm] + H+ [periplasm] -> Deoxyadenosine [cytosol] + H+ [cytosol]
   Genes: nupC [b2393] or nupG [b2964]
   Rhea 29982, 29979; MetaNetX MNXR97080

73. Deoxycytidine transport in via proton symport (periplasm) (DCYTt2pp)
   Deoxycytidine [periplasm] + H+ [periplasm] -> Deoxycytidine [cytosol] + H+ [cytosol]
   Genes: nupC [b2393] or nupG [b2964]
   Rhea 29975, 29976; MetaNetX MNXR97209

74. Acetaldehyde reversible transport (periplasm) (ACALDtpp)
   Acetaldehyde [periplasm] <-> Acetaldehyde [cytosol]
   Genes: none (spontaneous)
   MetaNetX MNXR95212

75. 2-dehydro-3-deoxy-D-gluconate transport via proton symport, reversible (periplasm) (DDGLCNt2rpp)
   2-Dehydro-3-deoxy-D-gluconate [periplasm] + H+ [periplasm] <-> 2-Dehydro-3-deoxy-D-gluconate [cytosol] + H+ [cytosol]
   Genes: kdgT [b3909]
   Rhea 29945, 29943; MetaNetX MNXR138207

76. Butanesulfonate transport via ABC system (periplasm) (BUTSO3abcpp)
   ATP [cytosol] + Butanesulfonate [periplasm] + H2O [cytosol] -> ADP [cytosol] + Butanesulfonate [cytosol] + H+ [cytosol] + Phosphate [cytosol]
   Genes: (ssuC [b0934] and ssuB [b0933] and ssuA [b0936]) or (tauB [b0366] and tauA [b0365] and tauC [b0367])
   MetaNetX MNXR96350

77. Ethanesulfonate transport via ABC system (periplasm) (ETHSO3abcpp)
   ATP [cytosol] + Ethanesulfonate [periplasm] + H2O [cytosol] -> ADP [cytosol] + Ethanesulfonate [cytosol] + H+ [cytosol] + Phosphate [cytosol]
   Genes: ssuC [b0934] and ssuB [b0933] and ssuA [b0936]
   MetaNetX MNXR97977

78. Butyrate transport via proton symport, reversible (periplasm) (BUTt2rpp)
   Butyrate (n-C4:0) [periplasm] + H+ [periplasm] <-> Butyrate (n-C4:0) [cytosol] + H+ [cytosol]
   Genes: atoE [b2223]
   MetaNetX MNXR96353

79. Enterochelin transport (secretion) (FEENTERtpp)
   Enterochelin [cytosol] + H+ [periplasm] -> Enterochelin [periplasm] + H+ [cytosol]
   Genes: entS [b0591]
   Rhea 29435, 29438; MetaNetX MNXR99550

80. Putrescine transport in via proton symport (PTRCt2pp)
   H+ [periplasm] + Putrescine [periplasm] -> H+ [cytosol] + Putrescine [cytosol]
   Genes: potE [b0692] or puuP [b1296] or plaP [b2014]
   Rhea 28891, 28892; MetaNetX MNXR103340

81. Putrescine/ornithine antiporter (periplasm) (PTRCORNt7pp)
   Ornithine [cytosol] + Putrescine [periplasm] <-> Ornithine [periplasm] + Putrescine [cytosol]
   Genes: potE [b0692]
   Rhea 28828, 28830; MetaNetX MNXR103336

82. Ornithine transport via ABC system (periplasm) (ORNabcpp), EC 3.6.3.21
   ATP [cytosol] + H2O [cytosol] + Ornithine [periplasm] -> ADP [cytosol] + H+ [cytosol] + Ornithine [cytosol] + Phosphate [cytosol]
   Genes: hisM [b2307] and hisQ [b2308] and hisP [b2306] and argT [b2310]
   Rhea 29883, 29885; MetaNetX MNXR102222

83. Arginine/ornithine antiporter (periplasm) (ARGORNt7pp)
   L-Arginine [periplasm] + Ornithine [cytosol] <-> L-Arginine [cytosol] + Ornithine [periplasm]
   Genes: ydgI [b1605]
   Rhea 34994, 34993; MetaNetX MNXR95946

84. Arginine/agmatine antiport (periplasm) (ARGAGMt7pp)
   Agmatine [cytosol] + L-Arginine [periplasm] <-> Agmatine [periplasm] + L-Arginine [cytosol]
   Genes: adiC [b4115]
   Rhea 29654, 29653; MetaNetX MNXR95938

85. L-arginine transport out via proton antiport (cytoplasm to periplasm) (ARGt3pp)
   L-Arginine [cytosol] + H+ [periplasm] -> L-Arginine [periplasm] + H+ [cytosol]
   Genes: argO [b2923]
   MetaNetX MNXR95954

86. L-arginine transport via ABC system (periplasm) (ARGabcpp), EC 3.6.3.21
   L-Arginine [periplasm] + ATP [cytosol] + H2O [cytosol] -> ADP [cytosol] + L-Arginine [cytosol] + H+ [cytosol] + Phosphate [cytosol]
   Genes: (hisQ [b2308] and hisP [b2306] and argT [b2310] and hisM [b2307]) or (artP [b0864] and artJ [b0860] and artI [b0863] and artQ [b0862] and artM [b0861])
   Rhea 29880, 29882; MetaNetX MNXR95952

87. Sulfoacetate transport via ABC system (periplasm) (SULFACabcpp)
   ATP [cytosol] + H2O [cytosol] + Sulfoacetate [periplasm] -> ADP [cytosol] + H+ [cytosol] + Phosphate [cytosol] + Sulfoacetate [cytosol]
   Genes: ssuC [b0934] and ssuB [b0933] and ssuA [b0936]
   MetaNetX MNXR104645

88. Protoheme transport via ABC system (periplasm) (PHEMEabcpp), EC 3.6.3.41
   ATP [cytosol] + H2O [cytosol] + Protoheme [cytosol] -> ADP [cytosol] + H+ [cytosol] + Protoheme [periplasm] + Phosphate [cytosol]
   Genes: ccmD [b2198] and ccmC [b2199] and ccmE [b2197] and ccmB [b2200] and ccmA [b2201]
   Rhea 19261, 19262; MetaNetX MNXR102624

89. L-methionine S-oxide transport via ABC system (periplasm) (METSOX1abcpp)
   ATP [cytosol] + H2O [cytosol] + L-Methionine Sulfoxide [periplasm] -> ADP [cytosol] + H+ [cytosol] + L-Methionine Sulfoxide [cytosol] + Phosphate [cytosol]
   MetaNetX MNXR101482

90. Cronobetaine outward transport (H+ antiport) (CTBTt2rpp)
   Crotonobetaine [periplasm] + H+ [periplasm] <-> Crotonobetaine [cytosol] + H+ [cytosol]
   Genes: proP [b4111]
   MetaNetX MNXR96939

91. Phenylacetaldehyde reversible transport via proton symport (periplasm) (PACALDt2rpp)
   H+ [periplasm] + Phenylacetaldehyde [periplasm] <-> H+ [cytosol] + Phenylacetaldehyde [cytosol]
   MetaNetX MNXR102313

92. Lipoate transport via proton symport (periplasm) (LIPOt2pp)
   H+ [periplasm] + Lipoate [periplasm] -> H+ [cytosol] + Lipoate [cytosol]
   MetaNetX MNXR101091

93. Isethionate transport via ABC system (periplasm) (ISETACabcpp)
   ATP [cytosol] + H2O [cytosol] + Isethionic acid [periplasm] -> ADP [cytosol] + H+ [cytosol] + Isethionic acid [cytosol] + Phosphate [cytosol]
   Genes: (tauA [b0365] and tauB [b0366] and tauC [b0367]) or (ssuB [b0933] and ssuC [b0934] and ssuA [b0936])
   MetaNetX MNXR100880

94. Na+/myo-inositol symporter (periplasm) (INOSTt4pp)
   Myo-Inositol [periplasm] + Sodium [periplasm] -> Myo-Inositol [cytosol] + Sodium [cytosol]
   Genes: yidK [b3679]
   MetaNetX MNXR100840

95. L-methionine R-oxide transport via ABC system (periplasm) (METSOX2abcpp)
   ATP [cytosol] + H2O [cytosol] + L-methionine-R-sulfoxide [periplasm] -> ADP [cytosol] + H+ [cytosol] + L-methionine-R-sulfoxide [cytosol] + Phosphate [cytosol]
   MetaNetX MNXR138592

96. Methanesulfonate transport via ABC system (periplasm) (MSO3abcpp)
   ATP [cytosol] + H2O [cytosol] + Methanesulfonate [periplasm] -> ADP [cytosol] + H+ [cytosol] + Methanesulfonate [cytosol] + Phosphate [cytosol]
   Genes: ssuB [b0933] and ssuA [b0936] and ssuC [b0934]
   MetaNetX MNXR101741

97. Formaldehyde transport via diffusion (periplasm) (FALDtpp)
   Formaldehyde [periplasm] <-> Formaldehyde [cytosol]
   Genes: none (spontaneous)
   MetaNetX MNXR99238

98. Shikimate transport in via proton symport (periplasm) (SKMt2pp)
   H+ [periplasm] + Shikimate [periplasm] -> H+ [cytosol] + Shikimate [cytosol]
   Genes: shiA [b1981]
   Rhea 28973, 28972; MetaNetX MNXR104393

99. L-lactate reversible transport via proton symport (periplasm) (L_LACt2rpp)
   H+ [periplasm] + L-Lactate [periplasm] <-> H+ [cytosol] + L-Lactate [cytosol]
   Genes: lldP [b3603] or glcA [b2975]
   Rhea 29418, 29415; MetaNetX MNXR101277

100. Maltose transport via ABC system (periplasm) (MALTabcpp), EC 3.6.3.19
   ATP [cytosol] + H2O [cytosol] + Maltose [periplasm] -> ADP [cytosol] + H+ [cytosol] + Maltose [cytosol] + Phosphate [cytosol]
   Genes: malF [b4033] and malK [b4035] and malG [b4032] and malE [b4034]
   Rhea 22134, 22135; MetaNetX MNXR101362

101. Maltohexaose transport via ABC system (periplasm) (MALTHXabcpp)
   ATP [cytosol] + H2O [cytosol] + Maltohexaose [periplasm] -> ADP [cytosol] + H+ [cytosol] + Maltohexaose [cytosol] + Phosphate [cytosol]
   Genes: malE [b4034] and malG [b4032] and malF [b4033] and malK [b4035]
   MetaNetX MNXR101353

102. Maltopentaose transport via ABC system (periplasm) (MALTPTabcpp)
   ATP [cytosol] + H2O [cytosol] + Maltopentaose [periplasm] -> ADP [cytosol] + H+ [cytosol] + Maltopentaose [cytosol] + Phosphate [cytosol]
   Genes: malK [b4035] and malG [b4032] and malF [b4033] and malE [b4034]
   MetaNetX MNXR101355

103. Maltotriose transport via ABC system (periplasm) (MALTTRabcpp), EC 3.6.3
   ATP [cytosol] + H2O [cytosol] + Maltotriose [periplasm] -> ADP [cytosol] + H+ [cytosol] + Maltotriose [cytosol] + Phosphate [cytosol]
   Genes: malE [b4034] and malK [b4035] and malF [b4033] and malG [b4032]
   MetaNetX MNXR101358

104. Maltotetraose transport via ABC system (periplasm) (MALTTTRabcpp), EC 3.6.3
   ATP [cytosol] + H2O [cytosol] + Maltotetraose [periplasm] -> ADP [cytosol] + H+ [cytosol] + Maltotetraose [cytosol] + Phosphate [cytosol]
   Genes: malF [b4033] and malG [b4032] and malE [b4034] and malK [b4035]
   MetaNetX MNXR101360

105. Mannose-6-phosphate transport via phosphate antiport (periplasm) (MAN6Pt6_2pp)
   D-Mannose 6-phosphate [periplasm] + 2 Phosphate [cytosol] -> D-Mannose 6-phosphate [cytosol] + 2 Phosphate [periplasm]
   Genes: uhpT [b3666]
   MetaNetX MNXR101384

106. Coprogen transport via ABC system (periplasm) (CPGNabcpp)
   ATP [cytosol] + Coprogen [periplasm] + H2O [cytosol] -> ADP [cytosol] + Coprogen [cytosol] + H+ [cytosol] + Phosphate [cytosol]
   Genes: fhuC [b0151] and fhuB [b0153] and fhuD [b0152]
   MetaNetX MNXR96873

107. 2-O-alpha-mannosyl-D-glycerate transport via PEP:Pyr PTS (periplasm) (MANGLYCptspp)
   2(alpha-D-Mannosyl)-D-glycerate [periplasm] + Phosphoenolpyruvate [cytosol] -> 2(alpha-D-Mannosyl-6-phosphate)-D-glycerate [cytosol] + Pyruvate [cytosol]
   Genes: ptsH [b2415] and mngA [b0731] and ptsI [b2416]
   MetaNetX MNXR101394

108. Cobinamide transport via ABC system (uptake, periplasm) (CBIuabcpp), EC 3.6.3.33
   ATP [cytosol] + Cobinamide [periplasm] + H2O [cytosol] -> ADP [cytosol] + Cobinamide [cytosol] + H+ [cytosol] + Phosphate [cytosol]
   Genes: btuC [b1711] and btuF [b0158] and btuD [b1709]
   MetaNetX MNXR96467

109. L-rhamnose transport via proton symport (periplasm) (RMNtpp)
   H+ [periplasm] + L-Rhamnose [periplasm] -> H+ [cytosol] + L-Rhamnose [cytosol]
   Genes: rhaT [b3907]
   Rhea 29949, 29950; MetaNetX MNXR104041

110. Mannitol transport via PEP:Pyr PTS (periplasm) (MNLptspp)
   D-Mannitol [periplasm] + Phosphoenolpyruvate [cytosol] -> D-Mannitol 1-phosphate [cytosol] + Pyruvate [cytosol]
   Genes: (ptsH [b2415] and mtlA [b3599] and ptsI [b2416]) or (ptsH [b2415] and cmtB [b2934] and cmtA [b2933] and ptsI [b2416]) or (ptsH [b2415] and srlB [b2704] and srlA [b2702] and srlE [b2703] and ptsI [b2416])
   MetaNetX MNXR101677

111. NMN permease (periplasm) (NMNPtpp)
   NMN [periplasm] -> NMN [cytosol]
   Genes: pnuC [b0751]
   Rhea 28485, 28483; MetaNetX MNXR101972

112. Pantothenate sodium symporter (periplasm) (PNTOt4pp)
   Sodium [periplasm] + (R)-Pantothenate [periplasm] -> Sodium [cytosol] + (R)-Pantothenate [cytosol]
   Genes: panF [b3258]
   Rhea 29927, 29930; MetaNetX MNXR103054

113. D-methionine transport via ABC system (periplasm) (METDabcpp)
   ATP [cytosol] + H2O [cytosol] + D-Methionine [periplasm] -> ADP [cytosol] + H+ [cytosol] + D-Methionine [cytosol] + Phosphate [cytosol]
   Genes: metI [b0198] and metN [b0199] and metQ [b0197]
   Rhea 29770, 29767; MetaNetX MNXR101472

114. L-idonate transport via proton symport, reversible (periplasm) (IDONt2rpp), EC 3.6.3
   H+ [periplasm] + L-Idonate [periplasm] <-> H+ [cytosol] + L-Idonate [cytosol]
   Genes: idnT [b4265]
   Rhea 29572, 29573; MetaNetX MNXR100803

115. L-proline transport via ABC system (periplasm) (PROabcpp)
   ATP [cytosol] + H2O [cytosol] + L-Proline [periplasm] -> ADP [cytosol] + H+ [cytosol] + Phosphate [cytosol] + L-Proline [cytosol]
   Genes: proV [b2677] and proW [b2678] and proX [b2679]
   Rhea 29816, 29817; MetaNetX MNXR103210

116. L-proline reversible transport via proton symport (periplasm) (PROt2rpp)
   H+ [periplasm] + L-Proline [periplasm] <-> H+ [cytosol] + L-Proline [cytosol]
   Genes: proP [b4111] or proY [b0402]
   Rhea 28963, 28964; MetaNetX MNXR103211

117. Na+/Proline-L symporter (periplasm) (PROt4pp)
   Sodium [periplasm] + L-Proline [periplasm] -> Sodium [cytosol] + L-Proline [cytosol]
   Genes: putP [b1015]
   Rhea 28968, 28969; MetaNetX MNXR103197

118. Putrescine transport via ABC system (periplasm) (PTRCabcpp), EC 3.6.3.31
   ATP [cytosol] + H2O [cytosol] + Putrescine [periplasm] -> ADP [cytosol] + H+ [cytosol] + Phosphate [cytosol] + Putrescine [cytosol]
   Genes: (potF [b0854] and potG [b0855] and potI [b0857] and potH [b0856]) or (ydcS [b1440] and ydcU [b1442] and ydcT [b1441] and ydcV [b1443]) or (potB [b1125] and potA [b1126] and potC [b1124] and potD [b1123])
   Rhea 29998, 29996; MetaNetX MNXR103338

119. L-Lyxose transport via proton symport (periplasm) (LYXt2pp)
   H+ [periplasm] + L-Lyxose [periplasm] -> H+ [cytosol] + L-Lyxose [cytosol]
   Genes: rhaT [b3907]
   MetaNetX MNXR101271

120. Adenosylcobalamin transport via ABC system (periplasm) (ADOCBLabcpp)
   Adenosylcobalamin [periplasm] + ATP [cytosol] + H2O [cytosol] -> Adenosylcobalamin [cytosol] + ADP [cytosol] + H+ [cytosol] + Phosphate [cytosol]
   Genes: btuD [b1709] and btuF [b0158] and btuC [b1711]
   MetaNetX MNXR95471

121. L-carnitine transport via ABC system (periplasm) (CRNabcpp)
   ATP [cytosol] + L-Carnitine [periplasm] + H2O [cytosol] -> ADP [cytosol] + L-Carnitine [cytosol] + H+ [cytosol] + Phosphate [cytosol]
   Genes: proX [b2679] and proV [b2677] and proW [b2678]
   Rhea 38719, 38722; MetaNetX MNXR96905

122. Crotonobetaine transport via ABC system (periplasm) (CTBTabcpp)
   ATP [cytosol] + Crotonobetaine [periplasm] + H2O [cytosol] -> ADP [cytosol] + Crotonobetaine [cytosol] + H+ [cytosol] + Phosphate [cytosol]
   Genes: proW [b2678] and proV [b2677] and proX [b2679]
   MetaNetX MNXR96938

123. D-fructuronate transport via proton symport, reversible (periplasm) (FRUURt2rpp)
   D-Fructuronate [periplasm] + H+ [periplasm] <-> D-Fructuronate [cytosol] + H+ [cytosol]
   Genes: gntP [b4321]
   Rhea 28871, 28873; MetaNetX MNXR99658

124. D-ribose transport via ABC system (periplasm) (RIBabcpp), EC 3.6.3.17
   ATP [cytosol] + H2O [cytosol] + D-Ribose [periplasm] -> ADP [cytosol] + H+ [cytosol] + Phosphate [cytosol] + D-Ribose [cytosol]
   Genes: (ytfT [b4230] and ytfQ [b4227] and ytfR [b4485] and yjfF [b4231]) or (rbsC [b3750] and rbsB [b3751] and rbsA [b3749] and rbsD [b3748]) or (alsB [b4088] and alsC [b4086] and alsA [b4087])
   Rhea 29904, 29905; MetaNetX MNXR104034

125. D-glycerate transport via proton symport, reversible (periplasm) (GLYCAt2rpp)
   (R)-Glycerate [periplasm] + H+ [periplasm] <-> (R)-Glycerate [cytosol] + H+ [cytosol]
   Genes: garP [b3127] or gudP [b2789]
   MetaNetX MNXR100322